KBase model GCF_000007865.1: Ubiquinone and other terpenoid-quinone biosynthesis
Organism: Mycobacterium avium subsp. paratuberculosis K-10
16 reactions and 11 genes.
The model file names no subsystems; reactions are grouped by the subsystem or pathway that their identifiers have in BiGG, VMH, KEGG or MetaCyc, so a group may be only a fragment of its pathway.

1. L-Tyrosine:2-oxoglutarate aminotransferase, EC 2.6.1.1, 2.6.1.5, 2.6.1.57
   2-Oxoglutarate + L-Tyrosine <-> L-Glutamate + p-hydroxyphenylpyruvate  (cytosol)
   Genes: MAP_RS19645 or (MAP_RS06570 and MAP_RS01275)

2. Chorismate hydroxymutase, EC 5.4.4.2, 5.4.99.6
   Chorismate <-> Isochorismate  (cytosol)
   Genes: MAP_RS17045

3. 2-succinyl-5-enolpyruvyl-6-hydroxy-3-cyclohexene-1-carboxylate synthase, EC 2.2.1.9
   2-Oxoglutarate + H+ + Isochorismate -> CO2 + 2-Succinyl-5-enolpyruvyl-6-hydroxy-3-cyclohexene-1-carboxylate  (cytosol)
   Genes: MAP_RS20770

4. 2-succinyl-6-hydroxy-2,4-cyclohexadiene-1-carboxylate synthase, EC 4.2.99.20
   2-Succinyl-5-enolpyruvyl-6-hydroxy-3-cyclohexene-1-carboxylate -> Pyruvate + SHCHC  (cytosol)
   Genes: MAP_RS20765

5. (1R,6R)-6-hydroxy-2-succinylcyclohexa-2,4-diene-1-carboxylate hydrolyase (2-succinylbenzoate-forming), EC 4.2.1.113
   SHCHC -> H2O + Succinylbenzoate  (cytosol)
   Genes: MAP_RS20760

6. O-Succinylbenzoate:CoA ligase (AMP-forming), EC 6.2.1.26
   ATP + CoA + Succinylbenzoate -> PPi + AMP + H+ + Succinylbenzoyl-CoA  (cytosol)
   Genes: MAP_RS20700

7. O-Succinylbenzoyl-CoA 1,4-dihydroxy-2-naphthoate-lyase, EC 4.1.3.36
   Succinylbenzoyl-CoA -> CoA + 1-4-Dihydroxy-2-naphthoate  (cytosol)
   Genes: MAP_RS20730

8. 4-(2-carboxyphenyl)-4-oxobutanoyl-CoA dehydratase (cyclizing), EC 4.1.3.36
   H+ + Succinylbenzoyl-CoA -> H2O + 1,4-Dihydroxy-2-naphthoyl-CoA  (cytosol)
   Genes: MAP_RS20730

9. chorismate pyruvate-lyase (4-hydroxybenzoate-forming), EC 4.1.3.40
   Chorismate -> Pyruvate + 4-Hydroxybenzoate  (cytosol)

10. all-trans-octaprenyl-diphosphate:4-hydroxybenzoate 3-octaprenyltransferase, EC 2.5.1.-, 2.5.1.39
   4-Hydroxybenzoate + Farnesylfarnesylgeraniol -> PPi + H+ + 3-Octaprenyl-4-hydroxybenzoate  (cytosol)

11. 3-octaprenyl-4-hydroxybenzoate carboxy-lyase, EC 4.1.1.-
   H+ + 3-Octaprenyl-4-hydroxybenzoate -> CO2 + 2-Octaprenylphenol  (cytosol)
   Genes: MAP_RS08310

12. rxn03394, EC 1.14.13.-
   NADPH + O2 + H+ + 2-Octaprenylphenol -> H2O + NADP + 2-Octaprenyl-6-hydroxyphenol  (cytosol)
   Genes: MAP_RS21140

13. S-adenosyl-L-methionine:3-(all-trans-octaprenyl)benzene-1,2-diol 2-O-methyltransferase, EC 2.1.1.222
   S-Adenosyl-L-methionine + 2-Octaprenyl-6-hydroxyphenol -> S-Adenosyl-homocysteine + H+ + 2-Octaprenyl-6-methoxyphenol  (cytosol)

14. rxn03397_c0, EC 2.1.1.201
   S-Adenosyl-L-methionine + 2-Octaprenyl-6-methoxy-1,4-benzoquinone -> S-Adenosyl-homocysteine + H+ + 2-Octaprenyl-3-methyl-6-methoxy-1,4-benzoquinone  (cytosol)

15. 2-Octaprenyl-3-methyl-6-methoxy-1,4-benzoquinone ,NADPH2:oxygen oxidoreductase, EC 1.14.13.-
   NADPH + O2 + H+ + 2-Octaprenyl-3-methyl-6-methoxy-1,4-benzoquinone -> H2O + NADP + 2-Octaprenyl-3-methyl-5-hydroxy-6-methoxy-1,4-benzoquinone  (cytosol)

16. 3-demethylubiquinone-9 3-o-methyltransferase, EC 2.1.1.64
   S-Adenosyl-L-methionine + 2-Octaprenyl-3-methyl-5-hydroxy-6-methoxy-1,4-benzoquinone -> S-Adenosyl-homocysteine + H+ + Ubiquinone-8  (cytosol)

Genes: MAP_RS20730, MAP_RS20765, MAP_RS19645, MAP_RS06570, MAP_RS01275, MAP_RS08310, MAP_RS20770, MAP_RS21140, MAP_RS20700, MAP_RS17045, MAP_RS20760